One subsystem of bin.2 (chinnyy/Gapseq_sponge_MAGs), a genome-scale metabolic model of an organism or community that the file does not name: 3 reactions and 1 gene.

1. Glycerone phosphate phosphohydrolase (alkaline optimum), EC 3.1.3.2
   H2O + Glycerone-phosphate -> Phosphate + Glycerone  (cytosol)
   Genes: contig_16_1579823_1581712

2. thiamin monophosphate phosphohydrolase, EC 3.1.3.2
   H2O + Thiamine phosphate -> Phosphate + Thiamin  (cytosol)
   Genes: contig_16_1579823_1581712

3. 4-Nitrophenyl phosphate phosphohydrolase, EC 3.1.3.2
   H2O + 4-Nitrophenyl phosphate -> Phosphate + PNP  (cytosol)
   Genes: contig_16_1579823_1581712

Subsystem: diethylphosphate degradation